L-lysine biosynthesis II in an organism or community that the file does not name
Subsystem of GCA_000297775.1 (dienerlab/2026_strain_course), a genome-scale metabolic model of an organism or community that the file does not name. It holds 6 reactions and 7 genes.

1. ATP:L-aspartate 4-phosphotransferase, EC 2.7.2.4
   ATP + L-Aspartate ⇌ ADP + 4-Phospho-L-aspartate  (cytosol)
   Genes: JH815519_1_102

2. L-Aspartate-4-semialdehyde:NADP+ oxidoreductase (phosphorylating), EC 1.2.1.11
   Phosphate + NADP + L-Aspartate4-semialdehyde ⇌ H+ + NADPH + 4-Phospho-L-aspartate  (cytosol)
   Genes: JH815519_1_103

3. L-Aspartate-4-semialdehyde hydro-lyase (adding pyruvate and cyclizing), EC 4.3.3.7
   Pyruvate + L-Aspartate4-semialdehyde → H2O + H+ + (2S,4S)-4-Hydroxy-2,3,4,5-tetrahydrodipicolinate  (cytosol)
   Genes: JH815520_1_22

4. N6-Acetyl-LL-2,6-diaminoheptanedioate amidohydrolase, EC 3.5.1.47
   H2O + N-acetyl-LL-2,6-diaminopimelate → Acetate + LL-2,6-Diaminopimelate  (cytosol)
   Genes: JH815513_1_294 or JH815516_1_35

5. LL-2,6-Diaminoheptanedioate 2-epimerase, EC 5.1.1.7
   LL-2,6-Diaminopimelate ⇌ meso-2,6-Diaminopimelate  (cytosol)
   Genes: JH815514_1_186

6. meso-2,6-diaminoheptanedioate carboxy-lyase (L-lysine-forming), EC 4.1.1.20
   H+ + meso-2,6-Diaminopimelate → CO2 + L-Lysine  (cytosol)
   Genes: JH815514_1_366